One subsystem of AGORA2 Helicobacter pylori Hp P 4c, a genome-scale metabolic model of Helicobacter pylori Hp P 4c, version 2.01: 11 reactions and 11 genes.
Reactions are grouped by the subsystem they have in other AGORA2 strains.

- D-ribulose 5-phosphate(2-) → 3,4-dihydroxy-2-butanone 4-phosphate + Formate + H+ in the cytoplasm. 3,4-Dihydroxy-2-butanone-4-phosphate synthase (EC 4.1.99.12), encoded by 992102.3.1043_6.peg. MetaNetX MNXR26412.
- 4-(1-D-Ribitylamino)-5-aminouracil + 3,4-dihydroxy-2-butanone 4-phosphate → 6,7-Dimethyl-8-(1-D-ribityl)lumazine + 2 H2O + phosphate in the cytoplasm. riboflavin synthase (EC 2.5.1.9), encoded by 992102.3.234_8.peg. MetaNetX MNXR82301.
- 2 6,7-Dimethyl-8-(1-D-ribityl)lumazine → 4-(1-D-Ribitylamino)-5-aminouracil + Riboflavin in the cytoplasm. riboflavin synthase (EC 2.5.1.9), encoded by 992102.3.216_10.peg. MetaNetX MNXR84099.
- ATP + Riboflavin → ADP + FMN + H+ in the cytoplasm. Riboflavin Kinase (EC 2.7.1.26), encoded by 992102.3.600_17_19.peg. KEGG R00549; MetaNetX MNXR103429.
- ATP + FMN + H+ → FAD + Diphosphate in the cytoplasm. FMN Adenylyltransferase (EC 2.7.7.2), encoded by 992102.3.600_17_19.peg. Rhea 17240; KEGG R00161; MetaNetX MNXR95501.
- 2,5-Diamino-6-(ribosylamino)-4-(3H)-pyrimidinone 5-phosphate + H2O + H+ → 5-Amino-6-(5-phosphoribosylamino)uracil + Ammonium in the cytoplasm. diaminohydroxyphosphoribosylaminopryrimidine deaminase (25drapp) (EC 3.5.4.26), encoded by 992102.3.109_2_5.peg.
- 5-Amino-6-(5-phosphoribosylamino)uracil + H+ + NADPH → 5-Amino-6-(5-phosphoribitylamino)uracil + NADP+ in the cytoplasm. 5-amino-6-(5-phosphoribosylamino)uracil reductase (EC 1.1.1.193), encoded by 992102.3.109_2_5.peg. MetaNetX MNXR745.
- 4 Fe2+ + 4 H+ + O2 → 4 Fe3+ + 2 H2O in the cytoplasm. Ferroxidase (EC 1.16.3.1), encoded by AYS34_RS02295. MetaNetX MNXR2250.
- GTP + 3 H2O → 2,5-Diamino-6-hydroxy-4-(5-phosphoribosylamino)-pyrimidine + Formate + 2 H+ + Diphosphate in the cytoplasm. GTP cyclohydrolase II (EC 3.5.4.25), encoded by 992102.3."1040.peg or 992102.3.1043_6".peg. MetaNetX MNXR2835.
- 2,5-Diamino-6-hydroxy-4-(5-phosphoribosylamino)-pyrimidine + H2O + H+ → 5-Amino-6-(5-phosphoribosylamino)uracil + Ammonium in the cytoplasm. diaminohydroxyphosphoribosylaminopyrimidine deaminase (EC 3.5.4.26), encoded by (AYS34_RS00500 or WP_000852767.1) and AYS34_RS00500. MetaNetX MNXR82287.
- ATP + GTP → AMP + Guanosine 3-diphosphate 5-triphosphate + H+ in the cytoplasm. GTP diphosphokinase (EC 2.7.6.5), encoded by AYS34_RS04835. MetaNetX MNXR69192.

Subsystem: Vitamin B2 metabolism